Phenylalanine, tyrosine and tryptophan biosynthesis in an organism or community that the file does not name
Subsystem of model (segrelab/GEM-hot1a3), a genome-scale metabolic model of an organism or community that the file does not name. It holds 19 reactions and 16 genes.
The model file names no subsystems; reactions are grouped by the subsystem or pathway that their identifiers have in BiGG, VMH, KEGG or MetaCyc, so a group may be only a fragment of its pathway.

1. ATP:shikimate 3-phosphotransferase, EC 2.7.1.71
   ATP + Shikimate -> ADP + H+ + 3-phosphoshikimate  (cytosol)
   Genes: ACZ81_RS01960

2. Phosphoenolpyruvate:3-phosphoshikimate 5-O-(1-carboxyvinyl)-transferase, EC 2.5.1.19
   Phosphoenolpyruvate + 3-phosphoshikimate <-> Phosphate + 5-O--1-Carboxyvinyl-3-phosphoshikimate  (cytosol)
   Genes: ACZ81_RS06290 or ACZ81_RS10680

3. 5-O-(1-Carboxyvinyl)-3-phosphoshikimate phosphate-lyase (chorismate-forming), EC 4.2.3.5
   5-O--1-Carboxyvinyl-3-phosphoshikimate -> Phosphate + Chorismate  (cytosol)
   Genes: ACZ81_RS05865

4. Chorismate pyruvate-lyase (amino-accepting), EC 4.1.3.27
   L-Glutamine + Chorismate -> Pyruvate + L-Glutamate + H+ + Anthranilate  (cytosol)
   Genes: ACZ81_RS06915 and ACZ81_RS06910

5. N-(5-Phospho-D-ribosyl)anthranilate:pyrophosphate phosphoribosyl-transferase, EC 2.4.2.18
   Anthranilate + PRPP -> PPi + H+ + N-5-phosphoribosyl-anthranilate  (cytosol)
   Genes: ACZ81_RS06905

6. N-(5-Phospho-beta-D-ribosyl)anthranilate ketol-isomerase, EC 5.3.1.24
   N-5-phosphoribosyl-anthranilate <-> 1-(2-carboxyphenylamino)-1-deoxyribulose 5-phosphate  (cytosol)
   Genes: ACZ81_RS06900

7. 1-(2-Carboxyphenylamino)-1-deoxy-D-ribulose-5-phosphate carboxy-lyase(cyclizing), EC 4.1.1.48
   H+ + 1-(2-carboxyphenylamino)-1-deoxyribulose 5-phosphate -> H2O + CO2 + Indoleglycerol phosphate  (cytosol)
   Genes: ACZ81_RS06900

8. (1S,2R)-1-C-(indol-3-yl)glycerol 3-phosphate D-glyceraldehyde-3-phosphate-lyase, EC 4.1.2.8, 4.2.1.20
   Indoleglycerol phosphate <-> Glyceraldehyde3-phosphate + indol  (cytosol)
   Genes: ACZ81_RS06895 and ACZ81_RS06890

9. L-serine hydro-lyase (adding indole; L-tryptophan-forming), EC 4.2.1.122, 4.2.1.20
   L-Serine + indol -> H2O + L-Tryptophan  (cytosol)
   Genes: ACZ81_RS06895 and ACZ81_RS06890

10. Chorismate pyruvatemutase, EC 5.4.99.5
   Chorismate -> Prephenate  (cytosol)
   Genes: ACZ81_RS06320 or (ACZ81_RS06290 and ACZ81_RS06320)

11. Prephenate:NAD+ oxidoreductase(decarboxylating), EC 1.3.1.12
   NAD + Prephenate -> NADH + CO2 + p-hydroxyphenylpyruvate  (cytosol)
   Genes: ACZ81_RS06290 or ACZ81_RS10680

12. Prephenate:NADP+ oxidoreductase(decarboxylating), EC 1.3.1.13
   NADP + Prephenate -> NADPH + CO2 + p-hydroxyphenylpyruvate  (cytosol)
   Genes: ACZ81_RS06290

13. prephenate hydro-lyase (decarboxylating; phenylpyruvate-forming), EC 4.2.1.91, 4.2.1.51
   H+ + Prephenate -> H2O + CO2 + Phenylpyruvate  (cytosol)
   Genes: ACZ81_RS06320 or (ACZ81_RS06290 and ACZ81_RS06320)

14. chorismate pyruvate-lyase (amino-accepting; anthranilate-forming), EC 4.1.3.27
   NH3 + Chorismate -> H2O + Pyruvate + H+ + Anthranilate  (cytosol)
   Genes: ACZ81_RS06915 and ACZ81_RS06910

15. Shikimate:NADP+ 3-oxidoreductase, EC 1.1.1.282, 1.1.1.25
   NADP + Shikimate <-> NADPH + H+ + 3-Dehydroshikimate  (cytosol)
   Genes: ACZ81_RS00145 or ACZ81_RS00145

16. Phosphoenolpyruvate:D-erythrose-4-phosphate C-(1-carboxyvinyl)transferase (phosphate hydrolysing, 2-carboxy-2-oxoethyl-forming), EC 4.1.2.15, 2.5.1.54
   H2O + Phosphoenolpyruvate + D-Erythrose4-phosphate -> Phosphate + DAHP  (cytosol)
   Genes: ACZ81_RS06705 and ACZ81_RS06285

17. 2-Dehydro-3-deoxy-D-arabino-heptonate 7-phosphate phosphate-lyase (cyclyzing), EC 4.2.3.4
   DAHP -> Phosphate + 5-Dehydroquinate  (cytosol)
   Genes: ACZ81_RS01955

18. 3-Dehydroquinate hydro-lyase, EC 4.2.1.10
   5-Dehydroquinate -> H2O + 3-Dehydroshikimate  (cytosol)
   Genes: ACZ81_RS19110

19. L-arogenate:NAD+ oxidoreductase, EC 1.3.1.79, 1.3.1.43
   NAD + Pretyrosine -> NADH + CO2 + L-Tyrosine  (cytosol)
   Genes: ACZ81_RS06290

Genes: ACZ81_RS06895, ACZ81_RS06890, ACZ81_RS01960, ACZ81_RS06290, ACZ81_RS10680, ACZ81_RS01955, ACZ81_RS06915, ACZ81_RS06910, ACZ81_RS06320, ACZ81_RS00145, ACZ81_RS05865, ACZ81_RS06900, ACZ81_RS06905, ACZ81_RS19110, ACZ81_RS06705, ACZ81_RS06285